Fatty acid biosynthesis in Lacticaseibacillus rhamnosus
Subsystem of 47715.587 (emmamglass/ProbioticsAndWomensHealth), a genome-scale metabolic model of Lacticaseibacillus rhamnosus. It holds 35 reactions and 17 genes.
The model file names no subsystems; reactions are grouped by the subsystem or pathway that their identifiers have in BiGG, VMH, KEGG or MetaCyc, so a group may be only a fragment of its pathway.
Identifiers like aba:Acid345_2858 are KEGG genes, often of other species, which seem to stand in for this genome's matching genes.

1. Acyl-Coenzyme A Ligase (rxn37337_c), EC 6.2.1.3
   Palmitate + ATP + CoA => Palmitoyl-CoA + PPi + AMP + H+  (cytosol)
   Genes: aba:Acid345_2858 or bgm:CAL15_20670

2. Fatty-Acid Synthase (rxn31323_c), EC 2.3.1.85, 2.3.1.86, 4.2.1.58
   (R)-3-Hydroxyoctanoyl-[acyl-carrier protein] <=> (2E)-Octenoyl-[acp] + H2O  (cytosol)
   Genes: lrh:LGG_02122 or lrh:LGG_02113

3. Trans Oct-2-Enoyl-[Acp] Reductase (rxn25746_c), EC 1.3.1.9, 2.3.1.86
   NAD + Octanoyl-ACP <=> NADH + H+ + (2E)-Octenoyl-[acp]  (cytosol)
   Genes: lrh:LGG_02118

4. Fatty-Acid Synthase (rxn31322_c), EC 2.3.1.85, 2.3.1.86, 4.2.1.58
   D-3-Hydroxyhexanoyl-[acp] <=> (2E)-Hexenoyl-[acp] + H2O  (cytosol)
   Genes: lrh:LGG_02122 or lrh:LGG_02113

5. Trans Hex-2-Enoyl-[Acp]-Reductase (rxn25745_c), EC 1.3.1.9, 2.3.1.86
   NAD + Hexanoyl-ACP <=> NADH + H+ + (2E)-Hexenoyl-[acp]  (cytosol)
   Genes: lrh:LGG_02118

6. Fatty-Acid Synthase (rxn31324_c), EC 2.3.1.85, 2.3.1.86, 4.2.1.58
   (R)-3-Hydroxydecanoyl-[acyl-carrier protein] <=> (2E)-Decenoyl-[acp] + H2O + H+  (cytosol)
   Genes: lrh:LGG_02122 or lrh:LGG_02113

7. 2enoyl-acp reductase (c10:0) (rxn31272_c), EC 1.3.1.9, 2.3.1.86
   NAD + Decanoyl-ACP <=> NADH + 2 H+ + (2E)-Decenoyl-[acp]  (cytosol)
   Genes: lrh:LGG_02118

8. Crotonoyl-[Acyl-Carrier-Protein] Hydratase (rxn31321_c), EC 4.2.1.58
   (R)-3-Hydroxybutanoyl-[acyl-carrier protein] <=> But-2-enoyl-[acyl-carrier protein] + H2O  (cytosol)
   Genes: lrh:LGG_02122 or lrh:LGG_02113

9. 2enoyl-acp reductase (c4:0) (rxn31253_c), EC 1.3.1.9, 2.3.1.86
   NAD + Butyryl-ACP <=> NADH + 2 H+ + But-2-enoyl-[acyl-carrier protein]  (cytosol)
   Genes: lrh:LGG_02118

10. Fatty-Acid Synthase (rxn31325_c), EC 2.3.1.85, 2.3.1.86, 4.2.1.58
   D-3-Hydroxydodecanoyl-[acp] <=> (2E)-Dodecenoyl-[acp] + H2O  (cytosol)
   Genes: lrh:LGG_02122 or lrh:LGG_02113

11. Trans Dodec-2-Enoyl-[Acp] Reductase (rxn25749_c), EC 1.3.1.9, 2.3.1.86
   NAD + Dodecanoyl-ACP <=> NADH + 2 H+ + (2E)-Dodecenoyl-[acp]  (cytosol)
   Genes: lrh:LGG_02118

12. Fatty-Acid Synthase (rxn31326_c), EC 2.3.1.85, 2.3.1.86, 4.2.1.59
   HMA <=> (2E)-Tetradecenoyl-[acp] + H2O  (cytosol)
   Genes: lrh:LGG_02122 or lrh:LGG_02113

13. C-acyltransferase(decarboxylating, oxoacyl- and enoyl-reducing) (rxn31275_c), EC 1.3.1.9, 2.3.1.86
   NAD + Myristoyl-ACP <=> NADH + 2 H+ + (2E)-Tetradecenoyl-[acp]  (cytosol)
   Genes: lrh:LGG_02118

14. Fatty-Acid Synthase (rxn31327_c), EC 2.3.1.85, 2.3.1.86, 4.2.1.61
   R-3-hydroxypalmitoyl-acyl-carrierprotein- + 2 H+ <=> (2E)-Hexadecenoyl-[acp] + H2O  (cytosol)
   Genes: lrh:LGG_02122 or lrh:LGG_02113

15. 2enoyl-acp reductase (c16:0) (rxn31277_c), EC 1.3.1.9, 2.3.1.86
   NAD + hexadecanoyl-acp <=> NADH + H+ + (2E)-Hexadecenoyl-[acp]  (cytosol)
   Genes: lrh:LGG_02118

16. (3R)-3-Hydroxypalmitoyl-[acyl-carrier-protein]:NADP+ oxidoreductase (rxn31257_c), EC 1.1.1.100, 2.3.1.85, 2.3.1.86
   NADP + 2 H+ + R-3-hydroxypalmitoyl-acyl-carrierprotein- <=> 3-oxohexadecanoyl-acp + NADPH  (cytosol)
   Genes: lro:LOCK900_2006 or pser:ABRG53_3165 or lrh:LGG_02116 or lro:LOCK900_0385 or lro:LOCK900_0845

17. 3-oxoacyl-[acyl-carrier-protein] synthase (rxn31276_c), EC 2.3.1.179, 2.3.1.180, 2.3.1.41
   Myristoyl-ACP + Malonyl-acyl-carrierprotein- <=> CO2 + 3-oxohexadecanoyl-acp + ACP  (cytosol)
   Genes: lro:LOCK900_2063

18. 3-oxo-hexanoyl-[acyl-carrier protein] synthase (rxn38482_c), EC 2.3.1.179, 2.3.1.180, 2.3.1.41
   Butyryl-ACP + Malonyl-acyl-carrierprotein- <=> CO2 + 3-Oxohexanoyl-[acp] + ACP  (cytosol)
   Genes: lro:LOCK900_2063

19. 3-Hydroxyhexanoyl-[Acyl-Carrier Protein] Reductase (rxn38484_c), EC 1.1.1.100, 2.3.1.85, 2.3.1.86
   NADP + D-3-Hydroxyhexanoyl-[acp] <=> 3-Oxohexanoyl-[acp] + NADPH  (cytosol)
   Genes: lro:LOCK900_2006 or pser:ABRG53_3165 or lrh:LGG_02116 or lro:LOCK900_0385 or lro:LOCK900_0845

20. 3-oxo-decanoyl-[acyl-carrier protein] synthase (rxn38486_c), EC 2.3.1.179, 2.3.1.180, 2.3.1.41
   Octanoyl-ACP + Malonyl-acyl-carrierprotein- <=> CO2 + 3-oxodecanoyl-acp + ACP  (cytosol)
   Genes: lro:LOCK900_2063

21. (3R)-3-Hydroxydecanoyl-[acyl-carrier-protein]:NADP+ oxidoreductase (rxn31255_c), EC 1.1.1.100, 2.3.1.85, 2.3.1.86
   NADP + (R)-3-Hydroxydecanoyl-[acyl-carrier protein] <=> 3-oxodecanoyl-acp + NADPH + H+  (cytosol)
   Genes: lro:LOCK900_2006 or pser:ABRG53_3165 or lrh:LGG_02116 or lro:LOCK900_0385 or lro:LOCK900_0845

22. Beta-Ketoacyl-Acp Synthetase (rxn38490_c), EC 2.3.1.179, 2.3.1.180, 2.3.1.41
   Dodecanoyl-ACP + Malonyl-acyl-carrierprotein- <=> CO2 + 3-oxotetradecanoyl-acp + ACP  (cytosol)
   Genes: lro:LOCK900_2063

23. 3-Oxo-Meristoyl-[Acyl-Carrier Protein] Reductase (rxn38492_c), EC 1.1.1.100, 2.3.1.85, 2.3.1.86
   NADP + HMA <=> 3-oxotetradecanoyl-acp + NADPH  (cytosol)
   Genes: lro:LOCK900_2006 or pser:ABRG53_3165 or lrh:LGG_02116 or lro:LOCK900_0385 or lro:LOCK900_0845

24. 3-oxo-octanoyl-[acyl-carrier protein] synthase (rxn38485_c), EC 2.3.1.179, 2.3.1.180, 2.3.1.41
   Hexanoyl-ACP + H+ + Malonyl-acyl-carrierprotein- <=> CO2 + 3-oxooctanoyl-acp + ACP  (cytosol)
   Genes: lro:LOCK900_2063

25. (3R)-3-Hydroxyoctanoyl-[acyl-carrier-protein]:NADP+ oxidoreductase (rxn31256_c), EC 1.1.1.100, 2.3.1.85, 2.3.1.86
   NADP + (R)-3-Hydroxyoctanoyl-[acyl-carrier protein] <=> 3-oxooctanoyl-acp + NADPH + H+  (cytosol)
   Genes: lro:LOCK900_2006 or pser:ABRG53_3165 or lrh:LGG_02116 or lro:LOCK900_0385 or lro:LOCK900_0845

26. Acetoacetyl-[Acyl-Carrier Protein] Synthase (rxn37965_c), EC 2.3.1.179, 2.3.1.180, 2.3.1.41
   Acetyl-ACP + Malonyl-acyl-carrierprotein- <=> CO2 + Acetoacetyl-ACP + ACP  (cytosol)
   Genes: lro:LOCK900_2063

27. (3R)-3-Hydroxybutanoyl-[acyl-carrier protein]:NADP+ oxidoreductase (rxn31254_c), EC 1.1.1.100, 2.3.1.85, 2.3.1.86
   NADP + (R)-3-Hydroxybutanoyl-[acyl-carrier protein] <=> Acetoacetyl-ACP + NADPH  (cytosol)
   Genes: lro:LOCK900_2006 or pser:ABRG53_3165 or lrh:LGG_02116 or lro:LOCK900_0385 or lro:LOCK900_0845

28. 3-oxo-dodecanoyl-[acyl-carrier protein] synthase (rxn38487_c), EC 2.3.1.179, 2.3.1.180, 2.3.1.41
   Decanoyl-ACP + Malonyl-acyl-carrierprotein- <=> CO2 + 3-oxododecanoyl-acp + ACP  (cytosol)
   Genes: lro:LOCK900_2063

29. 3-Oxo-Dodecanoyl-[Acyl-Carrier Protein] Reductase (rxn38489_c), EC 1.1.1.100, 2.3.1.85, 2.3.1.86
   NADP + D-3-Hydroxydodecanoyl-[acp] <=> 3-oxododecanoyl-acp + NADPH  (cytosol)
   Genes: lro:LOCK900_2006 or pser:ABRG53_3165 or lrh:LGG_02116 or lro:LOCK900_0385 or lro:LOCK900_0845

30. 3-Oxoacyl-[Acyl-Carrier-Protein] Synthase Homolog (rxn30096_c), EC 2.3.1.-, 2.3.1.179, 2.3.1.41
   hexadecanoyl-acp + H+ + Malonyl-acyl-carrierprotein- <=> 3-Oxostearoyl-[acp] + CO2 + ACP  (cytosol)
   Genes: lro:LOCK900_2063

31. Fatty-Acyl-Acp Hydrolase (N-C8:0) (rxn34727_c), EC 3.1.2.-, 3.1.2.14
   H2O + Octanoyl-ACP <=> octanoate + H+ + ACP  (cytosol)
   Genes: lrh:LGG_02257

32. Fatty-Acyl-Acp Hydrolase (N-C10:0) (rxn34719_c), EC 3.1.2.-, 3.1.2.14
   H2O + Decanoyl-ACP <=> Decanoate + H+ + ACP  (cytosol)
   Genes: lrh:LGG_02257

33. 3.1.2.21-RXN (rxn37968_c), EC 3.1.2.14
   H2O + Dodecanoyl-ACP <=> ddca + H+ + ACP  (cytosol)
   Genes: lrh:LGG_02257

34. FabD (rxn30156_c), EC 2.3.1.39, 2.3.1.85, 2.3.1.86
   H+ + Malonyl-CoA + ACP <=> CoA + Malonyl-acyl-carrierprotein-  (cytosol)
   Genes: lro:LOCK900_2065

35. ACCOACr (rxn38011_c), EC 6.4.1.2
   ATP + Acetyl-CoA + H2CO3 => Malonyl-CoA + ADP + Phosphate + H+  (cytosol)
   Genes: lra:LRHK_2108 or lro:LOCK900_2060 or lro:LOCK900_2059 or lrh:LGG_02114